One subsystem of AGORA2 Streptococcus mutans 5DC8, a genome-scale metabolic model of Streptococcus mutans 5DC8, version 2.01: 5 reactions and 9 genes.

1. acetolactate decarboxylase, EC 4.1.1.5
   (S)-2-Acetolactate + H+ => (R)-Acetoin + CO2  (cytosol)
   Genes: budA [WP_002263093.1] or D816_RS03320

2. acetoin dehydrogenase complex, EC 2.3.1.190
   (R)-Acetoin + CoA + NAD+ <=> Acetaldehyde + Acetyl-CoA + H+ + NADH  (cytosol)
   Genes: D816_RS09050 and D816_RS09055 and D816_RS09040 and D816_RS09045

3. R R butanediol dehydrogenase, EC 1.1.1.4
   R R 2 3 Butanediol + NAD+ <=> (R)-Acetoin + H+ + NADH  (cytosol)
   Genes: D816_RS03845

4. acyl-CoA dehydrogenase (butanoyl-CoA), EC 1.3.8.1
   crotonoyl-CoA(4-) + H+ + NADH <=> Butanoyl-CoA + NAD+  (cytosol)
   Genes: D816_RS05485

5. succinate-semialdehyde dehydrogenase (NAD), reversible, EC 1.2.1.16, 1.2.1.24
   H2O + NAD+ + Succinic semialdehyde <=> 2 H+ + NADH + Succinate  (cytosol)
   Genes: D816_RS00260

Subsystem: Butanoate metabolism